One subsystem of AGORA 1.03 Mycobacterium fortuitum subsp. fortuitum DSM 46621, a genome-scale metabolic model of Mycobacterium fortuitum subsp. fortuitum DSM 46621: 10 reactions and 13 genes.

reaction | equation | compartment | EC | gene rule | PMID
Hexosaminidase | N,N-diacetylchitobiose + H2O <=> 2 N-acetyl-D-glucosamine | cytosol | 3.2.1.52 | g.25575.CDS.5366 | -
N-acetylmannosamine 6-phosphate epimerase | N-acetyl-D-mannosamine 6-phosphate(2-) <=> N-acetyl-D-glucosamine 6-phosphate(2-) | cytosol | 5.1.3.9 | g.25575.CDS.6052 or g.25575.CDS.4875 | -
N-Acetylglucosamine-6-Phosphate Deacetylase | N-acetyl-D-glucosamine 6-phosphate(2-) + H2O => acetate + D-Glucosamine 6-phosphate | cytosol | 3.5.1.25 | g.25575.CDS.1050 | -
Glucosamine-6-Phosphate Deaminase | D-Glucosamine 6-phosphate + H2O => D-Fructose 6-phosphate + Ammonium | cytosol | 3.5.99.6 | g.25575.CDS.1024 | -
Glutamine-Fructose-6-Phosphate Transaminase | D-Fructose 6-phosphate + L-glutamine => D-Glucosamine 6-phosphate + L-glutamate(1-) | cytosol | 2.6.1.16 | 1214102.3.peg.955 | -
UDP-N-Acetylglucosamine Diphosphorylase | N-Acetyl-D-glucosamine 1-phosphate + H+ + UTP => Diphosphate + UDP-N-acetyl-alpha-D-glucosamine(2-) | cytosol | 2.7.7.23 | 1214102.3.peg.3139 | -
UDP-N-Acetylglucosamine 4-Epimerase | UDP-N-acetyl-alpha-D-glucosamine(2-) <=> UDP-N-acetyl-D-galactosamine(2-) | cytosol | 5.1.3.2, 5.1.3.7 | g.25575.CDS.1443 or g.25575.CDS.5813 or g.25575.CDS.4473 or g.25575.CDS.1706 | -
UDP-N-acetylglucosamine acyltransferase | (R)-3-Hydroxytetradecanoyl-[acyl-carrier protein] + UDP-N-acetyl-alpha-D-glucosamine(2-) <=> acyl carrier protein + UDP-3-O-(3-hydroxytetradecanoyl)-N-acetylglucosamine | cytosol | 2.3.1.129 | unknown gene | -
UDP-N-acetylglucosamine 1-carboxyvinyltransferase (EC 2.5.1.7) | Phosphoenolpyruvate + UDP-N-acetyl-alpha-D-glucosamine(2-) <=> phosphate + UDP-N-acetyl-3-O-(1-carboxyvinyl)-D-glucosamine | cytosol | 2.5.1.7 | g.25575.CDS.5906 | -
UDPgalactopyranose mutase | UDP-D-galactose(2-) => UDP-D-galacto-1,4-furanose | cytosol | 5.4.99.9 | g.25575.CDS.2854 | -

Genes: g.25575.CDS.1050, g.25575.CDS.5366, g.25575.CDS.6052, g.25575.CDS.4875, g.25575.CDS.1024, 1214102.3.peg.955, g.25575.CDS.1443, g.25575.CDS.5813, g.25575.CDS.4473, g.25575.CDS.1706, g.25575.CDS.5906, 1214102.3.peg.3139, g.25575.CDS.2854

Subsystem: Aminosugar metabolism